Path2Models BMID000000141547: Starch and sucrose metabolism
Organism: Bacillus subtilis subsp. subtilis str. RO-NN-1
30 reactions and 35 genes.
The model assigns no subsystems; reactions are grouped by the KEGG pathway of their KEGG reaction, so a group may be only a fragment of its pathway. Arrows are two-way because the pipeline did not curate directions.

- beta-D-fructofuranose 6-phosphate(2-) ⇌ alpha-D-glucose 6-phosphate(2-) in the intracellular. alpha-D-Glucose 6-phosphate ketol-isomerase (EC 5.3.1.9), encoded by I33_3226.
- alpha-D-glucose 6-phosphate(2-) ⇌ alpha-D-glucose 1-phosphate(2-) in the intracellular. alpha-D-Glucose 1-phosphate 1,6-phosphomutase (EC 5.4.2.10, 5.4.2.2, 5.4.2.5, 5.4.2.6, 5.4.2.8), encoded by I33_1058.
- H(+) + diphosphate(3-) + UDP-D-glucose(2-) ⇌ H(+) + UTP (3-) + alpha-D-glucose 1-phosphate(2-) in the intracellular. UTP:alpha-D-glucose-1-phosphate uridylyltransferase (EC 2.7.7.9), encoded by I33_2036 or I33_3144 or I33_3697.
- H(+) + diphosphate(3-) + CDP-D-glucose(2-) ⇌ H(+) + CTP(3-) + alpha-D-glucose 1-phosphate(2-) in the intracellular. CTP:alpha-D-glucose-1-phosphate cytidylyltransferase (EC 2.7.7.33), encoded by I33_0819.
- H(+) + ATP + alpha-D-glucose 1-phosphate(2-) ⇌ diphosphate(3-) + ADP-D-glucose in the intracellular. ATP:alpha-D-glucose-1-phosphate adenylyltransferase (EC 2.7.7.27), encoded by I33_3156 or I33_3157.
- linear maltodextrin + ADP ⇌ ADP-D-glucose + linear maltodextrin in the intracellular. ADP-glucose:1,4-alpha-D-glucan 4-alpha-D-glucosyltransferase (EC 2.4.1.21), encoded by I33_3155.
- linear maltodextrin ⇌ starch in the intracellular. 1,4-alpha-D-Glucan:1,4-alpha-D-glucan 6-alpha-D-(1,4-alpha-D-glucano)-transferase (EC 2.4.1.18), encoded by I33_3158.
- starch ⇌ starch + H2O in the intracellular. 1,4-alpha-D-Glucan glucanohydrolase (EC 3.2.1.1), encoded by I33_0348.
- linear maltodextrin + alpha-D-glucose 1-phosphate(2-) ⇌ starch + phosphate in the intracellular. 1,4-alpha-D-Glucan:orthophosphate alpha-D-glucosyltransferase (EC 2.4.1.1), encoded by I33_3154.
- starch + H2O ⇌ starch + alpha-D-glucose in the intracellular. 1,4-alpha-D-Glucan glucohydrolase (EC 3.2.1.10, 3.2.1.3), encoded by I33_0325 or I33_3575.
- H(+) + alpha-D-glucose 6-phosphate(2-) + ADP ⇌ ATP + alpha-D-glucose in the intracellular. ATP:alpha-D-glucose 6-phosphotransferase (EC 2.7.1.1, 2.7.1.2), encoded by I33_2567.
- sucrose + H2O ⇌ beta-D-fructofuranose + alpha-D-glucose in the intracellular. sucrose alpha-glucohydrolase (EC 3.2.1.20, 3.2.1.21, 3.2.1.22, 3.2.1.26, 3.2.1.48), encoded by I33_3218 or I33_3954.
- maltose + H2O ⇌ 2 alpha-D-glucose in the intracellular. maltose glucohydrolase (EC 3.2.1.20), encoded by I33_3218.
- H2O + isomaltose ⇌ D-glucopyranose + alpha-D-glucose in the intracellular. Isomaltose 6-alpha-D-glucanohydrolase (EC 3.2.1.10, 3.2.1.21), encoded by I33_0325 or I33_3575.
- H2O + alpha-D-glucose 6-phosphate(2-) ⇌ phosphate + alpha-D-glucose in the intracellular. alpha-D-Glucose 6-phosphate phosphohydrolase (EC 3.1.3.9), encoded by I33_2567.
- H2O + alpha,alpha-trehalose 6-phosphate(2-) ⇌ D-glucopyranose + beta-D-glucose 6-phosphate(2-) in the intracellular. alpha,alpha-Trehalose-6-phosphate phosphoglucohydrolase (EC 3.2.1.122, 3.2.1.93), encoded by I33_0923 or I33_0877.
- beta-D-glucose 1-phosphate(2-) ⇌ beta-D-glucose 6-phosphate(2-) in the intracellular. beta-D-Glucose 1-phosphate 1,6-phosphomutase (EC 5.4.2.6), encoded by I33_3574.
- H2O + maltose 6'-phosphate(2-) ⇌ D-glucopyranose + beta-D-glucose 6-phosphate(2-) in the intracellular. Maltose-6'-phosphate 6-phosphoglucohydrolase (EC 3.2.1.122), encoded by I33_0923.
- maltose + phosphate ⇌ D-glucopyranose + beta-D-glucose 1-phosphate(2-) in the intracellular. Maltose:phosphate 1-beta-D-glucosyltransferase (EC 2.4.1.8), encoded by I33_3576.
- sucrose + Levan ⇌ D-glucopyranose + Levan in the intracellular. Sucrose:2,1-beta-D-fructan 1-beta-D-fructosyltransferase (EC 2.4.1.10), encoded by I33_3564.
- H2O + Levan ⇌ Levan in the intracellular. 2,6-beta-D-Fructan fructanohydrolase (EC 3.2.1.65), encoded by I33_2744 or I33_3565.
- maltose ⇌ D-glucopyranose + linear maltodextrin in the intracellular. 1,4-alpha-D-Glucan:1,4-alpha-D-glucan 4-alpha-D-glycosyltransferase (EC 2.4.1.25), encoded by I33_3218.
- H(+) + ADP + beta-D-fructofuranose 6-phosphate(2-) ⇌ beta-D-fructofuranose + ATP in the intracellular. ATP:D-fructose 6-phosphotransferase (EC 2.7.1.1, 2.7.1.4), encoded by I33_0674 or I33_0704.
- H2O + Sucrose 6-phosphate ⇌ beta-D-fructofuranose + alpha-D-glucose 6-phosphate(2-) in the intracellular. Sucrose 6-phosphate fructohydrolase (EC 3.2.1.26, 3.2.1.-), encoded by I33_3954.
- H2O + UDP-D-glucose(2-) + 2 NAD(+) ⇌ 3 H(+) + 2 NADH(2-) + UDP-alpha-D-glucuronate(3-) in the intracellular. UDP-glucose:NAD+ 6-oxidoreductase (EC 1.1.1.22), encoded by I33_3146 or I33_3687 or I33_3754.
- 2 H(+) + Sucrose 6-phosphate + Protein histidine ⇌ sucrose + Protein N(pi)-phospho-L-histidine in the intracellular. protein-Npi-phospho-L-histidine:sugar phosphotransferase (EC 2.7.1.69), encoded by I33_3955.
- 2 H(+) + alpha,alpha-trehalose 6-phosphate(2-) + Protein histidine ⇌ alpha,alpha-trehalose + Protein N(pi)-phospho-L-histidine in the intracellular. R02780 (EC 2.7.1.69), encoded by I33_0876 or I33_2283.
- 2 H(+) + maltose 6'-phosphate(2-) + Protein histidine ⇌ maltose + Protein N(pi)-phospho-L-histidine in the intracellular. Protein-N(pai)-phosphohistidine:sugar N(pai)-phosphotransferase (EC 2.7.1.69), encoded by I33_2283.
- H2O + 1,4-beta-D-Xylan ⇌ D-xylose + 1,4-beta-D-Xylan in the intracellular. D-xylose xylohydrolase (EC 3.2.1.37), encoded by I33_1963.
- H2O + Cellulose ⇌ cellobiose + Cellulose in the intracellular. 1,4-(1,3;1,4)-beta-D-Glucan 4-glucanohydrolase (EC 3.2.1.4, 3.2.1.91), encoded by I33_2031 or I33_2938.